One subsystem of AGORA 1.03 Parvimonas micra ATCC 33270, a genome-scale metabolic model of Parvimonas micra ATCC 33270: 3 reactions and 5 genes.

- crotonoyl-CoA(4-) + H+ + NADH ⇌ Butanoyl-CoA + NAD+ in the cytosol. acyl-CoA dehydrogenase (butanoyl-CoA) (EC 1.3.1.44, 1.3.1.9, 1.3.99.2), encoded by 411465.1.peg.1050.
- H+ + trans-Hex-2-enoyl-CoA + NADH ⇌ Hexanoyl-CoA (n-C6:0CoA) + NAD+ in the cytosol. acyl-CoA dehydrogenase (hexanoyl-CoA) (EC 1.3.1.44), encoded by 411465.1.peg.1050.
- (R)-Acetoin + CoA + NAD+ ⇌ acetaldehyde + Acetyl-CoA + H+ + NADH in the cytosol. acetoin dehydrogenase complex, encoded by 411465.1.peg.1124 and 411465.1.peg.1125 and 411465.1.peg.1126 and 411465.1.peg.1127.

Genes: 411465.1.peg.1050, 411465.1.peg.1124, 411465.1.peg.1125, 411465.1.peg.1126, 411465.1.peg.1127

Subsystem: Butanoate metabolism